output (mishakula-group/BioEMMA_article): mevalonate pathway II (archaea)
Organism: an organism or community that the file does not name
22 reactions and 6 genes.

reaction | equation | compartment | EC | gene rule | PMID
rxn00598_c0: Succinyl-CoA:acetyl-CoA C-acyltransferase | CoA + 3-Oxoadipyl-CoA => Acetyl-CoA + Succinyl-CoA | cytosol | 2.3.1.16, 2.3.1.9 | BJKHBEAE_00895 or BJKHBEAE_00962 or BJKHBEAE_01083 or BJKHBEAE_03118 or BJKHBEAE_04013 | -
rxn00178_c0: Acetyl-CoA:acetyl-CoA C-acetyltransferase | 2 Acetyl-CoA <=> CoA + Acetoacetyl-CoA | cytosol | 2.3.1.16, 2.3.1.9 | BJKHBEAE_00895 or BJKHBEAE_00962 or BJKHBEAE_01083 or BJKHBEAE_03118 or BJKHBEAE_04013 | -
rxn00676_c0: acetyl-CoA:propanoyl-CoA 2-C-acetyltransferase | Acetyl-CoA + Propionyl-CoA <=> CoA + 2-Methylacetoacetyl-CoA | cytosol | 2.3.1.16, 2.3.1.9 | BJKHBEAE_00895 or BJKHBEAE_00962 or BJKHBEAE_01083 or BJKHBEAE_03118 or BJKHBEAE_04013 | -
rxn00874_c0: butanoyl-CoA:acetyl-CoA C-butanoyltransferase | Acetyl-CoA + Butyryl-CoA <=> CoA + 3-Oxohexanoyl-CoA | cytosol | 2.3.1.16, 2.3.1.9 | BJKHBEAE_00895 or BJKHBEAE_00962 or BJKHBEAE_01083 or BJKHBEAE_03118 or BJKHBEAE_04013 | -
rxn02680_c0: Octanoyl-CoA:acetyl-CoA C-acyltransferase | Acetyl-CoA + Octanoyl-CoA <=> CoA + 3-Oxodecanoyl-CoA | cytosol | 2.3.1.16, 2.3.1.9 | BJKHBEAE_00895 or BJKHBEAE_00962 or BJKHBEAE_01083 or BJKHBEAE_03118 or BJKHBEAE_04013 | -
rxn02804_c0: myristoyl-CoA:acetylCoA C-myristoyltransferase | Acetyl-CoA + Myristoyl-CoA <=> CoA + 3-Oxopalmitoyl-CoA | cytosol | 2.3.1.16, 2.3.1.9 | BJKHBEAE_00895 or BJKHBEAE_00962 or BJKHBEAE_01083 or BJKHBEAE_03118 or BJKHBEAE_04013 | -
rxn03243_c0: Decanoyl-CoA:acetyl-CoA C-acyltransferase | Acetyl-CoA + Decanoyl-CoA <=> CoA + 3-Oxododecanoyl-CoA | cytosol | 2.3.1.16, 2.3.1.9 | BJKHBEAE_00895 or BJKHBEAE_00962 or BJKHBEAE_01083 or BJKHBEAE_03118 or BJKHBEAE_04013 | -
rxn03248_c0: Hexanoyl-CoA:acetyl-CoA C-acyltransferase | Acetyl-CoA + Hexanoyl-CoA <=> CoA + 3-Oxooctanoyl-CoA | cytosol | 2.3.1.16, 2.3.1.9 | BJKHBEAE_00895 or BJKHBEAE_00962 or BJKHBEAE_01083 or BJKHBEAE_03118 or BJKHBEAE_04013 | -
rxn03796_c0: rxn03796 | CoA + Benzoyl acetyl-CoA <=> H+ + Acetyl-CoA + Benzoyl-CoA | cytosol | 2.3.1.16, 2.3.1.9 | BJKHBEAE_00895 or BJKHBEAE_00962 or BJKHBEAE_01083 or BJKHBEAE_03118 or BJKHBEAE_04013 | -
rxn05831_c0: Acyl-CoA:acetyl-CoA C-acyltransferase | Acetyl-CoA + Acyl-CoA <=> CoA + 3-Oxoacyl-CoA | cytosol | 2.3.1.16, 2.3.1.9 | BJKHBEAE_00895 or BJKHBEAE_00962 or BJKHBEAE_01083 or BJKHBEAE_03118 or BJKHBEAE_04013 | -
rxn06510_c0: Lauroyl-CoA:acetyl-CoA C-acyltransferase | Acetyl-CoA + Lauroyl-CoA <=> CoA + 3-Oxotetradecanoyl-CoA | cytosol | 2.3.1.16, 2.3.1.9 | BJKHBEAE_00895 or BJKHBEAE_00962 or BJKHBEAE_01083 or BJKHBEAE_03118 or BJKHBEAE_04013 | -
rxn07681_c0: rxn07681 | Acetyl-CoA + OPC6-CoA <=> CoA + 3-Oxo-OPC8-CoA | cytosol | 2.3.1.16, 2.3.1.9 | BJKHBEAE_00895 or BJKHBEAE_00962 or BJKHBEAE_01083 or BJKHBEAE_03118 or BJKHBEAE_04013 | -
rxn07685_c0: rxn07685 | Acetyl-CoA + OPC4-CoA <=> CoA + 3-Oxo-OPC6-CoA | cytosol | 2.3.1.16, 2.3.1.9 | BJKHBEAE_00895 or BJKHBEAE_00962 or BJKHBEAE_01083 or BJKHBEAE_03118 or BJKHBEAE_04013 | -
rxn07689_c0: rxn07689 | Acetyl-CoA + (+)-7-Isojasmonic acid CoA <=> CoA + 3-Oxo-OPC4-CoA | cytosol | 2.3.1.16, 2.3.1.9 | BJKHBEAE_00895 or BJKHBEAE_00962 or BJKHBEAE_01083 or BJKHBEAE_03118 or BJKHBEAE_04013 | -
rxn07727_c0: rxn07727 | Acetyl-CoA + (4Z,7Z,10Z,13Z,16Z,19Z)-Docosahexaenoyl-CoA <=> CoA + (6Z,9Z,12Z,15Z,18Z,21Z)-3-Oxotetracosahexa-6,9,12,15,18,21-enoyl-CoA | cytosol | 2.3.1.16, 2.3.1.9 | BJKHBEAE_00895 or BJKHBEAE_00962 or BJKHBEAE_01083 or BJKHBEAE_03118 or BJKHBEAE_04013 | -
rxn07743_c0: rxn07743 | Acetyl-CoA + (4Z,7Z,10Z,13Z,16Z)-Docosapentaenoyl-CoA <=> CoA + (6Z,9Z,12Z,15Z,18Z)-3-Oxotetracosapenta-6,9,12,15,18-enoyl-CoA | cytosol | 2.3.1.16, 2.3.1.9 | BJKHBEAE_00895 or BJKHBEAE_00962 or BJKHBEAE_01083 or BJKHBEAE_03118 or BJKHBEAE_04013 | -
rxn07880_c0: 7-methyl-3-oxo-6-octenoyl-CoA:acetyl-CoA C-acyltransferase | CoA + 7-Methyl-3-oxo-6-octenoyl-CoA <=> Acetyl-CoA + 5-Methylhex-4-enoyl-CoA | cytosol | 2.3.1.16, 2.3.1.9 | BJKHBEAE_00895 or BJKHBEAE_00962 or BJKHBEAE_01083 or BJKHBEAE_03118 or BJKHBEAE_04013 | -
rxn07884_c0: 3-methylcrotonyl-CoA:acetyl-CoA C-acyltransferase | CoA + 5-Methyl-3-oxo-4-hexenoyl-CoA <=> H+ + Acetyl-CoA + Dimethylacryloyl-CoA | cytosol | 2.3.1.16, 2.3.1.9 | BJKHBEAE_00895 or BJKHBEAE_00962 or BJKHBEAE_01083 or BJKHBEAE_03118 or BJKHBEAE_04013 | -
rxn00830_c0: Isopentenyl-diphosphate delta3-delta2-isomerase | Isopentenyldiphosphate <=> DMAPP | cytosol | 5.3.3.2 | BJKHBEAE_02351 | -
rxn03288_c0: acetyl-CoA C-acyltransferase, putative / 3-ketoacyl-CoA thiolase, putative | CoA + 3alpha,7alpha-Dihydroxy-5beta-24-oxocholestanoyl-CoA => Propionyl-CoA + Chenodeoxyglycocholoyl-CoA | cytosol | 2.3.1.16, 2.3.1.9 | BJKHBEAE_00895 or BJKHBEAE_00962 or BJKHBEAE_01083 or BJKHBEAE_03118 or BJKHBEAE_04013 | -
rxn08767_c0: 3-ketoacyl-CoA thiolase | CoA + 3-Oxostearoyl-CoA => H+ + Acetyl-CoA + Palmitoyl-CoA | cytosol | 2.3.1.16, 2.3.1.9 | BJKHBEAE_00895 or BJKHBEAE_00962 or BJKHBEAE_01083 or BJKHBEAE_03118 or BJKHBEAE_04013 | -
rxn13773_c0: Isopentenyl phosphate isomerase | Isopentenyl phosphate <=> DMAP | cytosol | 5.3.3.2 | BJKHBEAE_02351 | -